Organism: Mus musculus
Category: Metabolic

Summary:
A triglyceride (TG, triacylglycerol, TAG, or triacylglyceride) is an ester derived from glycerol and three fatty acids. Triglycerides are the main constituents of body fat in humans and other animals, as well as vegetable fat. They are also present in the blood to enable the bidirectional transference of adipose fat and blood glucose from the liver, and are a major component of human skin oils (Wikipedia). De novo biosynthesis of triglycerides is also known as the phosphatidic acid pathway, and it is mainly associated with the liver and adipose tissue. All membrane-localized enzymes are coloured dark green in the image. First, dihydroxyacetone phosphate (or glycerone phosphate) from glycolysis is used by the cytosolic enzyme glycerol-3-phosphate dehydrogenase [NAD(+)] to synthesize sn-glycerol 3-phosphate. Second, the mitochondrial outer membrane enzyme glycerol-3-phosphate acyltransferase esterifies an acyl-group to the sn-1 position of sn-glycerol 3-phosphate to form 1-acyl-sn-glycerol 3-phosphate (lysophosphatidic acid or LPA). The next three steps are localized to the endoplasmic reticulum membrane. The enzyme 1-acyl-sn-glycerol-3-phosphate acyltransferase converts LPA into phosphatidic acid (1,2-diacyl-sn-glycerol 3-phosphate) by esterifying an acyl-group to the sn-2 position of the glycerol backbone. Next, magnesium-dependent phosphatidate phosphatase catalyzes the conversion of phosphatidic acid into diacylglycerol. Last, the enzyme diacylglycerol O-acyltransferase synthesizes triacylglycerol from diacylglycerol and a fatty acyl-CoA.

Reactions and transport:
1. NADH + Dihydroxyacetone phosphate + Hydrogen Ion => NAD + Glycerol 3-phosphate; catalysed by Glycerol-3-phosphate dehydrogenase [NAD(+)], cytoplasmic (Gpd1)
2. Linoleoyl-CoA + Glycerol 3-phosphate => Coenzyme A + LPA(18:2(9Z,12Z)/0:0); catalysed by Glycerol-3-phosphate acyltransferase 1, mitochondrial (Gpam)
3. Transport: LPA(18:2(9Z,12Z)/0:0) [Mitochondrial Outer Membrane] => LPA(18:2(9Z,12Z)/0:0) [Endoplasmic Reticulum Membrane]
4. LPA(18:2(9Z,12Z)/0:0) + Stearidonoyl-CoA => Coenzyme A + PA(18:2(9Z,12Z)/18:4(6Z,9Z,12Z,15Z)); catalysed by 1-acyl-sn-glycerol-3-phosphate acyltransferase beta (Agpat2)
5. Water + PA(18:2(9Z,12Z)/18:4(6Z,9Z,12Z,15Z)) => DG(18:2(9Z,12Z)/18:4(6Z,9Z,12Z,15Z)/0:0) + Phosphate; catalysed by Phosphatidate phosphatase LPIN1 (Lpin1)
6. DG(18:2(9Z,12Z)/18:4(6Z,9Z,12Z,15Z)/0:0) + Stearidonoyl-CoA => Coenzyme A + TG(18:2(9Z,12Z)/18:4(6Z,9Z,12Z,15Z)/18:4(6Z,9Z,12Z,15Z)); catalysed by Diacylglycerol O-acyltransferase 1 (Dgat1)

Linked pathways:
Glycolysis via Dihydroxyacetone phosphate

Proteins:
Diacylglycerol O-acyltransferase 1 (Dgat1, Q9Z2A7); Glycerol-3-phosphate acyltransferase 1, mitochondrial (Gpam, Q61586); Phosphatidate phosphatase LPIN1 (Lpin1, Q91ZP3); 1-acyl-sn-glycerol-3-phosphate acyltransferase beta (Agpat2, Q8K3K7); Glycerol-3-phosphate dehydrogenase [NAD(+)], cytoplasmic (Gpd1, P13707)

Metabolites:
Coenzyme A; DG(18:2(9Z,12Z)/18:4(6Z,9Z,12Z,15Z)/0:0); Dihydroxyacetone phosphate; Glycerol 3-phosphate; Hydrogen Ion; LPA(18:2(9Z,12Z)/0:0); Linoleoyl-CoA; NAD; NADH; PA(18:2(9Z,12Z)/18:4(6Z,9Z,12Z,15Z)); Phosphate; Stearidonoyl-CoA; TG(18:2(9Z,12Z)/18:4(6Z,9Z,12Z,15Z)/18:4(6Z,9Z,12Z,15Z)); Water

Pathway: De Novo Triacylglycerol Biosynthesis TG(18:2(9Z,12Z)/18:4(6Z,9Z,12Z,15Z)/18:4(6Z,9Z,12Z,15Z)) (SMP0066686, PW067696)